Xenobiotics metabolism in Bacillus cereus BDRD ST24
Subsystem of AGORA2 Bacillus cereus BDRD ST24, a genome-scale metabolic model of Bacillus cereus BDRD ST24, version 2.01. It holds 42 reactions and 56 genes.

1. alcophosphamide:NAD+ oxidoreductase
   Aldophosphamide + proton + Nicotinamide adenine dinucleotide - reduced <-> Alcophosphamide + Nicotinamide adenine dinucleotide  (cytosol)
   Genes: WP_001214236.1 or BCERE0012_RS20900 or WP_001158674.1 or WP_000644516.1 or BCERE0012_RS12370 or BCERE0012_RS10600 or WP_000645271.1 or WP_000438847.1

2. benzene-1,4-dicarboxylate, NADH:oxygen oxidoreductase
   1,4-Benzenedicarboxylic acid + proton + Nicotinamide adenine dinucleotide - reduced + O2 -> (3S,4R)-3,4-Dihydroxycyclohexa-1,5-diene-1,4-dicarboxylate + Nicotinamide adenine dinucleotide  (cytosol)
   Genes: WP_000947338.1

3. 2-carboxybenzaldehyde dehydrogenase
   Water + Nicotinamide adenine dinucleotide + o-Formylbenzoic acid <-> 2 proton + Nicotinamide adenine dinucleotide - reduced + Phthalate  (cytosol)
   Genes: BCERE0012_RS18525 or WP_000591710.1 or WP_000414846.1 or BCERE0012_RS11380

4. Cycloeucalenol lyase (cyclopropane-decyclizing)
   Cycloeucalenol <-> Obtusifoliol  (cytosol)
   Genes: WP_000216673.1

5. Cyclohexylamine:oxygen oxidoreductase (deaminating)
   Cyclohexylamine + Water + O2 -> Cyclohexanone + Hydrogen peroxide + Ammonium  (cytosol)
   Genes: WP_001138533.1 or BCERE0012_RS21660

6. cyclohexane-1,2-dione acylhydrolase (decyclizing)
   6-Oxohexanoate + proton <-> Cyclohexan-1,2-dione + Water  (cytosol)
   Genes: WP_000674004.1 or BCERE0012_RS01140

7. Acetyl-CoA:chloramphenicol O3-acetyltransferase
   Acetyl-CoA + Chloramphenicol <-> Chloramphenicol 3-acetate + Coenzyme A  (cytosol)
   Genes: BCERE0012_RS22935 or WP_001167645.1

8. cis-3-Chloro-2-propene-1-ol:NAD+ oxidoreductase
   cis-3-Chloro-2-propene-1-ol + Nicotinamide adenine dinucleotide <-> cis-3-Chloroallyl aldehyde + proton + Nicotinamide adenine dinucleotide - reduced  (cytosol)
   Genes: WP_000438847.1 or WP_000645271.1 or BCERE0012_RS10600 or WP_001158674.1 or BCERE0012_RS20900 or WP_001214236.1 or BCERE0012_RS12370 or WP_000644516.1

9. Cyromazine hydrolase
   Cyclopropylmelamine + Water + proton <-> N-Cyclopropylammeline + Ammonium  (cytosol)
   Genes: BCERE0012_RS21115

10. N-Cyclopropylammeline Hydrolase
   N-Cyclopropylammeline + Water + proton <-> N-Cyclopropylammelide + Ammonium  (cytosol)
   Genes: BCERE0012_RS21115

11. N-Cyclopropylammelide Hydrolase
   N-Cyclopropylammelide + Water + proton <-> Cyanuric acid + Cyclopropylamine  (cytosol)
   Genes: BCERE0012_RS21115

12. Cephalosporin-C acetylhdrolase
   Cephalosporin C + Water <-> Acetate + Deacetylcephalosporin C + proton  (cytosol)
   Genes: WP_000758855.1

13. Malonyl-CoA:3,4-dichloroaniline N-malonyltransferase
   3,4-Dichloroaniline + Malonyl-CoA <-> N-(3,4-Dichlorophenyl)-malonamate + Coenzyme A  (cytosol)
   Genes: WP_000129192.1 or BCERE0012_RS12900 or WP_000988903.1 or BCERE0012_RS16665

14. Dichloromethane chloride-lyase (chloride-hydrolysing)
   Dichloromethane + Water <-> 2 Hydrochloric Acid + formaldehyde  (cytosol)
   Genes: BCERE0012_RS05655

15. formaldehyde:NAD+ oxidoreductase (mycothiol-formylating)
   formaldehyde + Mycothiol + Nicotinamide adenine dinucleotide <-> proton + Nicotinamide adenine dinucleotide - reduced + S-Formylmycothiol  (cytosol)
   Genes: WP_000414846.1 or BCERE0012_RS11380 or BCERE0012_RS18525 or WP_000591710.1

16. 5,6-dihydro-5-fluorouracil amidohydrolase
   5,6-Dihydro-5-fluorouracil + Water <-> alpha-Fluoro-beta-ureidopropionic acid + proton  (cytosol)
   Genes: BCERE0012_RS12885 or BCERE0012_RS10450 or BCERE0012_RS26625 or BCERE0012_RS12060

17. 5-deoxy-5-fluorocytidine aminohydrolase
   5-Deoxy-5-fluorocytidine + Water + proton <-> 5-Deoxy-5-fluorouridine + Ammonium  (cytosol)
   Genes: BCERE0012_RS20035

18. S-adenosyl-L-methionine:erythromycin-D 3-O-methyltransferase
   S-Adenosyl-L-homocysteine + Erythromycin B + proton <-> S-Adenosyl-L-methionine + Erythromycin D  (cytosol)
   Genes: BCERE0012_RS05790 or WP_000444383.1

19. S-adenosyl-L-methionine:erythromycin-C 3-O-methyltransferase
   S-Adenosyl-L-homocysteine + Erythromycin A + proton <-> S-Adenosyl-L-methionine + Erythromycin C  (cytosol)
   Genes: BCERE0012_RS05790 or WP_000444383.1

20. ATP:5-fluorodeoxyuridine 5-phosphotransferase
   5-Fluorodeoxyuridine + ATP <-> 5-Fluorodeoxyuridine monophosphate + ADP  (cytosol)
   Genes: WP_000380499.1

21. 5-fluorouridine monophosphate:diphosphate phospho-alpha-D-ribosyl-transferase
   5-Fluorouracil + proton + 5-Phospho-alpha-D-ribose 1-diphosphate <-> 5-Fluorouridine monophosphate + Diphosphate  (cytosol)
   Genes: WP_000879025.1 or BCERE0012_RS01640

22. ATP:guanidinoethyyl-methyl-phosphate phosphotransferase
   ATP + Guanidinoethyl methyl phosphate <-> ADP + proton + N-Phosphoguanidinoethyl methyl phosphate  (cytosol)
   Genes: WP_000421678.1 or BCERE0012_RS18895

23. 2-hydroxybiphenyl-2-sulfinate sulfohydrolase
   Water + 2-(2-Hydroxyphenyl)benzenesulfinate <-> 2-Hydroxybiphenyl + proton + Sulfite  (cytosol)
   Genes: WP_001044710.1 or WP_002026262.1 or BCERE0012_RS19135

24. Trichloroethanol:NAD+ Oxidoreductase, EC 1.1.1.1
   Chloral Hydrate + proton + Nicotinamide adenine dinucleotide - reduced -> Trichloroethanol + Water + Nicotinamide adenine dinucleotide  (cytosol)
   Genes: WP_000645271.1 or WP_000438847.1 or BCERE0012_RS10600 or WP_001158674.1 or WP_001214236.1 or BCERE0012_RS20900 or BCERE0012_RS12370 or WP_000644516.1
   KEGG R07105

25. 4-Hydroxymethylsalicylaldehyde: NAD+ Oxidoreductase
   2-Hydroxy-4-hydroxymethyl-benzaldehyde + Water + Nicotinamide adenine dinucleotide <-> 4-Hydroxymethylsalicylate + 2 proton + Nicotinamide adenine dinucleotide - reduced  (cytosol)
   Genes: BCERE0012_RS18525 or WP_000591710.1 or WP_000414846.1 or BCERE0012_RS11380

26. 1-Hydroxy-2-naphthaldehyde: NAD+ Oxidoreductase
   1-Hydroxy-2-naphthaldehyde + Water + Nicotinamide adenine dinucleotide <-> 1-Hydroxy-2-naphthoate + 2 proton + Nicotinamide adenine dinucleotide - reduced  (cytosol)
   Genes: BCERE0012_RS18525 or WP_000591710.1 or WP_000414846.1 or BCERE0012_RS11380

27. 4-hydroxy-5-phenyltetrahydro-1,3-oxazin-2-one:NAD+ oxidoreductase
   4-Hydroxy-5-phenyltetrahydro-1,3-oxazin-2-one + Nicotinamide adenine dinucleotide <-> 5-Phenyl-1,3-oxazinane-2,4-dione + proton + Nicotinamide adenine dinucleotide - reduced  (cytosol)
   Genes: BCERE0012_RS12370 or WP_000644516.1 or WP_001158674.1 or WP_001214236.1 or BCERE0012_RS20900 or WP_000645271.1 or WP_000438847.1 or BCERE0012_RS10600

28. Isopenicillin N epimerase?è
   Isopenicillin N <-> Penicillin N  (cytosol)
   Genes: WP_000868690.1 or WP_001025561.1

29. ATP:5-methyldeoxycytidine-5-phosphate phosphotransferase
   ATP + Deoxy-5-methylcytidylate <-> 5-Methyldeoxycytidine diphosphate + ADP  (cytosol)
   Genes: WP_001248059.1 or WP_000042668.1

30. 3-Methylsalicylaldehyde: NAD+ Oxidoreductase
   Water + 2-Hydroxy-3-methylbenzaldehyde + Nicotinamide adenine dinucleotide <-> 3-Methylsalicylate + 2 proton + Nicotinamide adenine dinucleotide - reduced  (cytosol)
   Genes: WP_000591710.1 or BCERE0012_RS18525 or BCERE0012_RS11380 or WP_000414846.1

31. 6-mercaptopurin:oxygen oxidoreductase
   Thiopurine + 2 Water + 2 O2 -> 6-Thiourate + 2 Hydrogen peroxide  (cytosol)
   Genes: WP_000940071.1

32. 1-Naphthaldehyde: NAD+ Oxidoreductase
   1-Naphthaldehyde + Water + Nicotinamide adenine dinucleotide <-> alpha-Naphthoic acid + 2 proton + Nicotinamide adenine dinucleotide - reduced  (cytosol)
   Genes: BCERE0012_RS11380 or WP_000414846.1 or BCERE0012_RS18525 or WP_000591710.1

33. 2-Naphthaldehyde: NAD+ Oxidoreductase
   2-Naphthaldehyde + Water + Nicotinamide adenine dinucleotide <-> beta-Naphthoic acid + 2 proton + Nicotinamide adenine dinucleotide - reduced  (cytosol)
   Genes: WP_000414846.1 or BCERE0012_RS11380 or BCERE0012_RS18525 or WP_000591710.1

34. Penicillin hydrolase
   Water + Penicillin <-> proton + Penicilloic acid  (cytosol)
   Genes: BCERE0012_RS10450 or BCERE0012_RS26625 or BCERE0012_RS12060 or BCERE0012_RS12885

35. Penicillin G Hydrolase
   Water + Penicillin G -> Benzylpenicilloic acid + proton  (cytosol)
   Genes: BCERE0012_RS12060 or BCERE0012_RS26625 or BCERE0012_RS10450 or BCERE0012_RS12885

36. Paraoxon Hydrolase
   Water + Paraoxon <-> 4-nitrophenolate + Diethylphosphoric acid + proton  (cytosol)
   Genes: BCERE0012_RS06325 or WP_000687397.1

37. Parathion Hydrolase
   Water + Parathion <-> 4-nitrophenolate + Diethylthiophosphoric acid + proton  (cytosol)
   Genes: WP_000687397.1 or BCERE0012_RS06325

38. 2-phenyl-1,3-propanediol monocarbamate:NAD+ oxidoreductase
   2-Phenyl-1,3-propanediol monocarbamate + Nicotinamide adenine dinucleotide <-> 3-Carbamoyl-2-phenylpropionaldehyde + proton + Nicotinamide adenine dinucleotide - reduced  (cytosol)
   Genes: BCERE0012_RS20900 or WP_001214236.1 or WP_001158674.1 or WP_000644516.1 or BCERE0012_RS12370 or BCERE0012_RS10600 or WP_000645271.1 or WP_000438847.1

39. ATP:streptomycin 6-phosphotransferase
   ATP + Streptomycin <-> ADP + Streptomycin 6-phosphate  (cytosol)
   Genes: BCERE0012_RS00045 or BCERE0012_RS00050

40. trans-3-Chloro-2-propene-1-ol:NAD+ oxidoreductase
   Nicotinamide adenine dinucleotide + trans-3-Chloro-2-propene-1-ol <-> proton + Nicotinamide adenine dinucleotide - reduced + trans-3-Chloroallyl aldehyde  (cytosol)
   Genes: WP_000438847.1 or WP_000645271.1 or BCERE0012_RS10600 or BCERE0012_RS12370 or WP_000644516.1 or WP_001158674.1 or BCERE0012_RS20900 or WP_001214236.1

41. 6-thioinosine 5-monophosphate:NAD+ oxidoreductase
   6-Thioinosine 5-monophosphate + Water + Nicotinamide adenine dinucleotide <-> 6-Thioxanthine 5-monophosphate + proton + Nicotinamide adenine dinucleotide - reduced  (cytosol)
   Genes: WP_000264088.1

42. ATP:viomycin O-phosphotransferase
   ATP + Viomycin <-> ADP + proton + O-Phosphoviomycin  (cytosol)
   Genes: BCERE0012_RS20710 or WP_000085780.1 or WP_000715464.1 or WP_000977679.1

Genes: WP_001214236.1, BCERE0012_RS20900, WP_001158674.1, WP_000644516.1, BCERE0012_RS12370, BCERE0012_RS10600, WP_000645271.1, WP_000438847.1, WP_000947338.1, BCERE0012_RS18525, WP_000591710.1, WP_000414846.1, BCERE0012_RS11380, WP_000216673.1, WP_001138533.1, BCERE0012_RS21660, WP_000674004.1, BCERE0012_RS01140, BCERE0012_RS22935, WP_001167645.1, BCERE0012_RS21115, WP_000758855.1, WP_000129192.1, BCERE0012_RS12900, WP_000988903.1, BCERE0012_RS16665, BCERE0012_RS05655, BCERE0012_RS12885, BCERE0012_RS10450, BCERE0012_RS26625, BCERE0012_RS12060, BCERE0012_RS20035, BCERE0012_RS05790, WP_000444383.1, WP_000380499.1, WP_000879025.1, BCERE0012_RS01640, WP_000421678.1, BCERE0012_RS18895, WP_001044710.1, WP_002026262.1, BCERE0012_RS19135, WP_000868690.1, WP_001025561.1, WP_001248059.1, WP_000042668.1, WP_000940071.1, BCERE0012_RS06325, WP_000687397.1, BCERE0012_RS00045, BCERE0012_RS00050, WP_000264088.1, BCERE0012_RS20710, WP_000085780.1, WP_000715464.1, WP_000977679.1